Biosynthesis of cofactors - Xanthomonas hawaiiensis
KEGG pathway xha01240
Organism: Xanthomonas hawaiiensis (Prokaryotes > Bacteria > other Gammaproteobacteria > Xanthomonas)
Genes are placed on KEGG's reference pathway by orthology. The organism may not use every step.
Only part of this genome's gene assignments is listed here.
Class: Pathway map

[Heme biosynthesis, plants and bacteria, glutamate => heme (module M00121, complete in this genome)]
1) L-Glutamate => L-Glutamyl-tRNA(Glu). tRNA(Glu) + L-Glutamate + ATP <=> L-Glutamyl-tRNA(Glu) + Diphosphate + AMP (R05578, EC 6.1.1.17). Catalysed by glutamyl-tRNA synthetase: gltX (PG878_13295).
2) L-Glutamyl-tRNA(Glu) => (S)-4-Amino-5-oxopentanoate. L-Glutamyl-tRNA(Glu) + NADPH + H+ <=> (S)-4-Amino-5-oxopentanoate + tRNA(Glu) + NADP+ (R04109, EC 1.2.1.70). Catalysed by glutamyl-tRNA reductase: hemA (PG878_04110).
3) (S)-4-Amino-5-oxopentanoate => 5-Aminolevulinate. Reaction R02272.
4) 5-Aminolevulinate => Porphobilinogen. 2 5-Aminolevulinate <=> Porphobilinogen + 2 H2O (R00036, EC 4.2.1.24). Catalysed by porphobilinogen synthase: hemB (PG878_01785).
5) Porphobilinogen => Hydroxymethylbilane. 4 Porphobilinogen + H2O <=> Hydroxymethylbilane + 4 Ammonia (R00084, EC 2.5.1.61). Catalysed by hydroxymethylbilane synthase: hemC (PG878_03895).
6) Hydroxymethylbilane => Uroporphyrinogen III. Reaction R03165.
7) Uroporphyrinogen III => Coproporphyrinogen III. Uroporphyrinogen III <=> Coproporphyrinogen III + 4 CO2 (R03197, EC 4.1.1.37). Catalysed by uroporphyrinogen decarboxylase: hemE (PG878_06930).
8) Coproporphyrinogen III => Protoporphyrinogen IX. Coproporphyrinogen III + Oxygen <=> Protoporphyrinogen IX + 2 CO2 + 2 H2O (R03220, EC 1.3.3.3). Catalysed by coproporphyrinogen III oxidase: hemF (PG878_20090). Alternatively: Coproporphyrinogen III + 2 S-Adenosyl-L-methionine <=> Protoporphyrinogen IX + 2 CO2 + 2 L-Methionine + 2 5'-Deoxyadenosine (R06895, EC 1.3.98.3). Catalysed by oxygen-independent coproporphyrinogen III oxidase: hemN (PG878_12425).
9) Protoporphyrinogen IX => Protoporphyrin. Reaction R03222 or R09489 or R12605.
10) Protoporphyrin => Heme. Protoporphyrin + Fe2+ <=> Heme + 2 H+ (R00310, EC 4.98.1.1). Catalysed by protoporphyrin/coproporphyrin ferrochelatase: hemH (PG878_20630).

[Riboflavin biosynthesis, plants and bacteria, GTP => riboflavin/FMN/FAD (module M00125, complete in this genome)]
1) GTP => 2,5-Diamino-6-(5-phospho-D-ribosylamino)pyrimidin-4(3H)-one. GTP + 4 H2O <=> Formate + 2,5-Diamino-6-(5-phospho-D-ribosylamino)pyrimidin-4(3H)-one + 2 Orthophosphate (R00425, EC 3.5.4.25). Catalysed by GTP cyclohydrolase II: ribA (PG878_03475); 3,4-dihydroxy 2-butanone 4-phosphate synthase / GTP cyclohydrolase II: ribB (PG878_17475).
2) 2,5-Diamino-6-(5-phospho-D-ribosylamino)pyrimidin-4(3H)-one => 5-Amino-6-(5'-phosphoribosylamino)uracil. 2,5-Diamino-6-(5-phospho-D-ribosylamino)pyrimidin-4(3H)-one + H2O <=> 5-Amino-6-(5'-phosphoribosylamino)uracil + Ammonia (R03459, EC 3.5.4.26). Catalysed by diaminohydroxyphosphoribosylaminopyrimidine deaminase / 5-amino-6-(5-phosphoribosylamino)uracil reductase: ribD (PG878_17490).
3) 5-Amino-6-(5'-phosphoribosylamino)uracil => 5-Amino-6-(5'-phospho-D-ribitylamino)uracil. 5-Amino-6-(5'-phospho-D-ribitylamino)uracil + NADP+ <=> 5-Amino-6-(5'-phosphoribosylamino)uracil + NADPH + H+ (R03458, EC 1.1.1.193). Catalysed by diaminohydroxyphosphoribosylaminopyrimidine deaminase / 5-amino-6-(5-phosphoribosylamino)uracil reductase: ribD.
4) 5-Amino-6-(5'-phospho-D-ribitylamino)uracil => 5-Amino-6-(1-D-ribitylamino)uracil. Reaction R07280.
5) New starting compound: D-Ribulose 5-phosphate => L-3,4-Dihydroxybutan-2-one 4-phosphate. D-Ribulose 5-phosphate <=> L-3,4-Dihydroxybutan-2-one 4-phosphate + Formate (R07281, EC 4.1.99.12). Catalysed by 3,4-dihydroxy 2-butanone 4-phosphate synthase / GTP cyclohydrolase II: ribB.
6) 5-Amino-6-(1-D-ribitylamino)uracil + L-3,4-Dihydroxybutan-2-one 4-phosphate => 6,7-Dimethyl-8-(D-ribityl)lumazine. 5-Amino-6-(1-D-ribitylamino)uracil + L-3,4-Dihydroxybutan-2-one 4-phosphate <=> 6,7-Dimethyl-8-(D-ribityl)lumazine + 2 H2O + Orthophosphate (R04457, EC 2.5.1.78). Catalysed by 6,7-dimethyl-8-ribityllumazine synthase: ribH (PG878_17470).
7) 6,7-Dimethyl-8-(D-ribityl)lumazine => Riboflavin. Reaction R00066.
8) Riboflavin => FMN. Reaction R00549.
9) FMN => FAD. Reaction R00161.

[Biotin biosynthesis, pimeloyl-ACP/CoA => biotin (module M00123, complete in this genome)]
1) Pimeloyl-[acyl-carrier protein] => 8-Amino-7-oxononanoate. Pimeloyl-[acyl-carrier protein] + L-Alanine <=> 8-Amino-7-oxononanoate + Acyl-carrier protein + CO2 (R10124, EC 2.3.1.47). Catalysed by 8-amino-7-oxononanoate synthase: bioF (PG878_02140).
2) New starting compound: Pimeloyl-CoA => 8-Amino-7-oxononanoate. Pimeloyl-CoA + L-Alanine <=> 8-Amino-7-oxononanoate + CoA + CO2 (R03210, EC 2.3.1.47). Catalysed by 8-amino-7-oxononanoate synthase: bioF.
3) 8-Amino-7-oxononanoate => 7,8-Diaminononanoate. S-Adenosyl-L-methionine + 8-Amino-7-oxononanoate <=> S-Adenosyl-4-methylthio-2-oxobutanoate + 7,8-Diaminononanoate (R03231, EC 2.6.1.62). Catalysed by adenosylmethionine---8-amino-7-oxononanoate aminotransferase: bioA (PG878_06670).
4) 7,8-Diaminononanoate => Dethiobiotin. ATP + 7,8-Diaminononanoate + CO2 <=> ADP + Orthophosphate + Dethiobiotin (R03182, EC 6.3.3.3). Catalysed by dethiobiotin synthetase: bioD (PG878_18000).
5) Dethiobiotin => Biotin. Dethiobiotin + Sulfur donor + 2 S-Adenosyl-L-methionine + 2 e- + 2 H+ <=> Biotin + 2 L-Methionine + 2 5'-Deoxyadenosine (R01078, EC 2.8.1.6). Catalysed by biotin synthase: bioB (PG878_02145).

[Coenzyme A biosynthesis, pantothenate => CoA (module M00120, complete in this genome)]
1) Pantothenate => D-4'-Phosphopantothenate. Reaction R03018.
2) D-4'-Phosphopantothenate => (R)-4'-Phosphopantothenoyl-L-cysteine. CTP + D-4'-Phosphopantothenate + L-Cysteine <=> CMP + Diphosphate + (R)-4'-Phosphopantothenoyl-L-cysteine (R04231, EC 6.3.2.5). Catalysed by phosphopantothenoylcysteine decarboxylase / phosphopantothenate---cysteine ligase: coaBC (PG878_02395).
3) (R)-4'-Phosphopantothenoyl-L-cysteine => Pantetheine 4'-phosphate. (R)-4'-Phosphopantothenoyl-L-cysteine <=> Pantetheine 4'-phosphate + CO2 (R03269, EC 4.1.1.36). Catalysed by phosphopantothenoylcysteine decarboxylase / phosphopantothenate---cysteine ligase: coaBC.
4) Pantetheine 4'-phosphate => Dephospho-CoA. ATP + Pantetheine 4'-phosphate <=> Diphosphate + Dephospho-CoA (R03035, EC 2.7.7.3). Catalysed by pantetheine-phosphate adenylyltransferase: coaD (PG878_13730).
5) Dephospho-CoA => CoA. ATP + Dephospho-CoA <=> ADP + CoA (R00130, EC 2.7.1.24). Catalysed by dephospho-CoA kinase: coaE (PG878_05860).

[Lipoic acid biosynthesis, plants and bacteria, octanoyl-ACP => dihydrolipoyl-E2/H (module M00881, complete in this genome)]
1) Octanoyl-[acp] => [Lipoyl-carrier protein E2]-N6-octanoyl-L-lysine. Octanoyl-[acp] + Lipoyl-carrier protein E2 <=> [Lipoyl-carrier protein E2]-N6-octanoyl-L-lysine + Acyl-carrier protein (R12427, EC 2.3.1.181). Catalysed by lipoyl(octanoyl) transferase: lipB (PG878_16585).
2) [Lipoyl-carrier protein E2]-N6-octanoyl-L-lysine => Enzyme N6-(dihydrolipoyl)lysine. [Lipoyl-carrier protein E2]-N6-octanoyl-L-lysine + [Fe-S] cluster scaffold protein carrying a [4Fe-4S]2+ cluster + 2 S-Adenosyl-L-methionine + 2 Reduced [2Fe-2S] ferredoxin + 8 H+ <=> Enzyme N6-(dihydrolipoyl)lysine + [Fe-S] cluster scaffold protein + 2 Hydrogen sulfide + 4 Fe2+ + 2 L-Methionine + 2 5'-Deoxyadenosine + 2 Oxidized [2Fe-2S] ferredoxin (R12423, EC 2.8.1.8). Catalysed by lipoyl synthase: lipA (PG878_16580).
3) From the substrate of step 1: Octanoyl-[acp] => [Glycine cleavage system H]-N6-octanoyl-L-lysine. Octanoyl-[acp] + Glycine cleavage system H <=> [Glycine cleavage system H]-N6-octanoyl-L-lysine + Acyl-carrier protein (R12428, EC 2.3.1.181). Catalysed by lipoyl(octanoyl) transferase: lipB.
4) [Glycine cleavage system H]-N6-octanoyl-L-lysine => Dihydrolipoylprotein. [Glycine cleavage system H]-N6-octanoyl-L-lysine + [Fe-S] cluster scaffold protein carrying a [4Fe-4S]2+ cluster + 2 S-Adenosyl-L-methionine + 2 Reduced [2Fe-2S] ferredoxin + 8 H+ <=> Dihydrolipoylprotein + [Fe-S] cluster scaffold protein + 2 Hydrogen sulfide + 4 Fe2+ + 2 L-Methionine + 2 5'-Deoxyadenosine + 2 Oxidized [2Fe-2S] ferredoxin (R12424, EC 2.8.1.8). Catalysed by lipoyl synthase: lipA.

[Adenine ribonucleotide biosynthesis, IMP => ADP,ATP (module M00049, complete in this genome)]
1) IMP => N6-(1,2-Dicarboxyethyl)-AMP. Reaction R01135.
2) N6-(1,2-Dicarboxyethyl)-AMP => AMP. N6-(1,2-Dicarboxyethyl)-AMP <=> Fumarate + AMP (R01083, EC 4.3.2.2). Catalysed by adenylosuccinate lyase: purB (PG878_09200).
3) AMP => ADP. ATP + AMP <=> 2 ADP (R00127, EC 2.7.4.3). Catalysed by adenylate kinase: PG878_15865.
4) ADP => ATP. ATP + NDP <=> ADP + Nucleoside triphosphate (R00331, EC 2.7.4.6). Catalysed by nucleoside-diphosphate kinase: ndk (PG878_09935).

[Pantothenate biosynthesis, valine/L-aspartate => pantothenate (module M00119, complete in this genome)]
1) L-Valine <=> 3-Methyl-2-oxobutanoic acid. Reaction R01214.
2) 3-Methyl-2-oxobutanoic acid => 2-Dehydropantoate. 5,10-Methylenetetrahydrofolate + 3-Methyl-2-oxobutanoic acid + H2O <=> Tetrahydrofolate + 2-Dehydropantoate (R01226, EC 2.1.2.11). Catalysed by 3-methyl-2-oxobutanoate hydroxymethyltransferase: panB (PG878_11830).
3) 2-Dehydropantoate => (R)-Pantoate. (R)-Pantoate + NADP+ <=> 2-Dehydropantoate + NADPH + H+ (R02472, EC 1.1.1.169). Catalysed by 2-dehydropantoate 2-reductase: panE (PG878_01615).
4) New starting compound: L-Aspartate => beta-Alanine. Reaction R00489.
5) (R)-Pantoate + beta-Alanine => Pantothenate. ATP + (R)-Pantoate + beta-Alanine <=> AMP + Diphosphate + Pantothenate (R02473, EC 6.3.2.1). Catalysed by pantoate--beta-alanine ligase: panC (PG878_11825).

[Glutathione biosynthesis, glutamate => glutathione (module M00118, complete in this genome)]
1) L-Glutamate => gamma-L-Glutamyl-L-cysteine. ATP + L-Glutamate + L-Cysteine <=> ADP + Orthophosphate + gamma-L-Glutamyl-L-cysteine (R00894, EC 6.3.2.2). Catalysed by glutamate---cysteine ligase: PG878_16325.
2) gamma-L-Glutamyl-L-cysteine => Glutathione. ATP + gamma-L-Glutamyl-L-cysteine + Glycine <=> ADP + Orthophosphate + Glutathione (R00497, EC 6.3.2.3). Catalysed by glutathione synthase: gshB (PG878_06415).

[Ubiquinone biosynthesis, prokaryotes, chorismate (+ polyprenyl-PP) => ubiquinol (module M00117, partly present)]
1) Chorismate <=> 4-Hydroxybenzoate. Reaction R01302.
2) 4-Hydroxybenzoate + all-trans-Polyprenyl diphosphate => 4-Hydroxy-3-polyprenylbenzoate. all-trans-Polyprenyl diphosphate + 4-Hydroxybenzoate <=> 4-Hydroxy-3-polyprenylbenzoate + Diphosphate (R05000, EC 2.5.1.39). Catalysed by 4-hydroxybenzoate polyprenyltransferase: ubiA (PG878_02275).
3) 4-Hydroxy-3-polyprenylbenzoate => 2-Polyprenylphenol. Reaction R04985.
4) 2-Polyprenylphenol => 2-Polyprenyl-6-hydroxyphenol. Reaction R08768.
5) 2-Polyprenyl-6-hydroxyphenol => 2-Polyprenyl-6-methoxyphenol. 2-Polyprenyl-6-hydroxyphenol + S-Adenosyl-L-methionine <=> 2-Polyprenyl-6-methoxyphenol + S-Adenosyl-L-homocysteine (R08769, EC 2.1.1.222). Catalysed by 2-polyprenyl-6-hydroxyphenyl methylase / 3-demethylubiquinone-9 3-methyltransferase: ubiG (PG878_13025).
6) 2-Polyprenyl-6-methoxyphenol => 2-Methoxy-6-all-trans-polyprenyl-1,4-benzoquinol. 2-Polyprenyl-6-methoxyphenol + Oxygen <=> 2-Methoxy-6-all-trans-polyprenyl-1,4-benzoquinol + H2O (R12658, EC 1.14.13.-). Catalysed by 2-octaprenyl-6-methoxyphenol hydroxylase: ubiH (PG878_16920).
7) 2-Methoxy-6-all-trans-polyprenyl-1,4-benzoquinol => 5-Methoxy-2-methyl-3-(all-trans-polyprenyl)benzene-1,4-diol. S-Adenosyl-L-methionine + 2-Methoxy-6-all-trans-polyprenyl-1,4-benzoquinol <=> S-Adenosyl-L-homocysteine + 5-Methoxy-2-methyl-3-(all-trans-polyprenyl)benzene-1,4-diol (R09737, EC 2.1.1.201). Catalysed by demethylmenaquinone methyltransferase / 2-methoxy-6-polyprenyl-1,4-benzoquinol methylase: ubiE (PG878_16735).
8) 5-Methoxy-2-methyl-3-(all-trans-polyprenyl)benzene-1,4-diol => 3-Demethylubiquinol. 5-Methoxy-2-methyl-3-(all-trans-polyprenyl)benzene-1,4-diol + Reduced acceptor + Oxygen <=> 3-Demethylubiquinol + Acceptor + H2O (R12067, EC 1.14.99.60). Catalysed by 3-demethoxyubiquinol 3-hydroxylase: coq7 (PG878_19330).
9) 3-Demethylubiquinol => Ubiquinol. S-Adenosyl-L-methionine + 3-Demethylubiquinol <=> S-Adenosyl-L-homocysteine + Ubiquinol (R12657, EC 2.1.1.64). Catalysed by 2-polyprenyl-6-hydroxyphenyl methylase / 3-demethylubiquinone-9 3-methyltransferase: ubiG.

[Siroheme biosynthesis, glutamyl-tRNA => siroheme (module M00846, partly present)]
1) L-Glutamyl-tRNA(Glu) => (S)-4-Amino-5-oxopentanoate. Reaction R04109 (hemA), as in step 2 of module M00121.
2) (S)-4-Amino-5-oxopentanoate => 5-Aminolevulinate. Reaction R02272.
3) 5-Aminolevulinate => Porphobilinogen. Reaction R00036 (hemB), as in step 4 of module M00121.
4) Porphobilinogen => Hydroxymethylbilane. Reaction R00084 (hemC), as in step 5 of module M00121.
5) Hydroxymethylbilane => Uroporphyrinogen III. Reaction R03165.
6) Uroporphyrinogen III => Precorrin 2. 2 S-Adenosyl-L-methionine + Uroporphyrinogen III <=> 2 S-Adenosyl-L-homocysteine + Precorrin 2 (R03194, EC 2.1.1.107). Catalysed by uroporphyrin-III C-methyltransferase / precorrin-2 dehydrogenase / sirohydrochlorin ferrochelatase: cobA (PG878_15330); uroporphyrin-III C-methyltransferase: PG878_01085.
7) Precorrin 2 => Sirohydrochlorin. Precorrin 2 + NAD+ <=> Sirohydrochlorin + NADH + H+ (R03947, EC 1.3.1.76). Catalysed by uroporphyrin-III C-methyltransferase / precorrin-2 dehydrogenase / sirohydrochlorin ferrochelatase: cobA.
8) Sirohydrochlorin => Siroheme. Siroheme + 2 H+ <=> Fe2+ + Sirohydrochlorin (R02864, EC 4.99.1.4). Catalysed by uroporphyrin-III C-methyltransferase / precorrin-2 dehydrogenase / sirohydrochlorin ferrochelatase: cobA.

[Pimeloyl-ACP biosynthesis, BioC-BioH pathway, malonyl-ACP => pimeloyl-ACP (module M00572, partly present)]
1) Malonyl-[acyl-carrier protein] => Malonyl-[acp] methyl ester. Reaction R09543.
2) Malonyl-[acp] methyl ester => 3-Ketoglutaryl-[acp] methyl ester. Malonyl-[acp] methyl ester + Malonyl-[acyl-carrier protein] <=> 3-Ketoglutaryl-[acp] methyl ester + CO2 + Acyl-carrier protein (R10115, EC 2.3.1.179). Catalysed by 3-oxoacyl-[acyl-carrier-protein] synthase II: fabF (PG878_04960).
3) 3-Ketoglutaryl-[acp] methyl ester => 3-Hydroxyglutaryl-[acp] methyl ester. Reaction R10116.
4) 3-Hydroxyglutaryl-[acp] methyl ester => Enoylglutaryl-[acp] methyl ester. 3-Hydroxyglutaryl-[acp] methyl ester <=> Enoylglutaryl-[acp] methyl ester + H2O (R10117, EC 4.2.1.59). Catalysed by 3-hydroxyacyl-[acyl-carrier-protein] dehydratase: fabZ (PG878_07465).
5) Enoylglutaryl-[acp] methyl ester => Glutaryl-[acp] methyl ester. Reaction R10118.
6) Glutaryl-[acp] methyl ester => 3-Ketopimeloyl-[acp] methyl ester. Glutaryl-[acp] methyl ester + Malonyl-[acyl-carrier protein] <=> 3-Ketopimeloyl-[acp] methyl ester + CO2 + Acyl-carrier protein (R10119, EC 2.3.1.179). Catalysed by 3-oxoacyl-[acyl-carrier-protein] synthase II: fabF.
7) 3-Ketopimeloyl-[acp] methyl ester => 3-Hydroxypimeloyl-[acp] methyl ester. Reaction R10120.
8) 3-Hydroxypimeloyl-[acp] methyl ester => Enoylpimeloyl-[acp] methyl ester. 3-Hydroxypimeloyl-[acp] methyl ester <=> Enoylpimeloyl-[acp] methyl ester + H2O (R10121, EC 4.2.1.59). Catalysed by 3-hydroxyacyl-[acyl-carrier-protein] dehydratase: fabZ.
9) Enoylpimeloyl-[acp] methyl ester => Pimeloyl-[acyl-carrier protein] methyl ester. Reaction R10122.
10) Pimeloyl-[acyl-carrier protein] methyl ester => Pimeloyl-[acyl-carrier protein]. Pimeloyl-[acyl-carrier protein] methyl ester + H2O <=> Pimeloyl-[acyl-carrier protein] + Methanol (R09725, EC 3.1.1.85). Catalysed by pimeloyl-[acyl-carrier protein] methyl ester esterase: bioH (PG878_02130).

[Pyridoxal phosphate biosynthesis, erythrose-4P => pyridoxal-P (module M00124, partly present)]
1) D-Erythrose 4-phosphate <=> 4-Phospho-D-erythronate. Reaction R01825.
2) 4-Phospho-D-erythronate <=> 2-Oxo-3-hydroxy-4-phosphobutanoate. Reaction R04210.
3) 2-Oxo-3-hydroxy-4-phosphobutanoate <=> O-Phospho-4-hydroxy-L-threonine. O-Phospho-4-hydroxy-L-threonine + 2-Oxoglutarate <=> 2-Oxo-3-hydroxy-4-phosphobutanoate + L-Glutamate (R05085, EC 2.6.1.52). Catalysed by phosphoserine aminotransferase: serC (PG878_09670).
4) O-Phospho-4-hydroxy-L-threonine => 2-Amino-3-oxo-4-phosphonooxybutyrate. O-Phospho-4-hydroxy-L-threonine + NAD+ <=> 2-Amino-3-oxo-4-phosphonooxybutyrate + NADH + H+ (R05681, EC 1.1.1.262). Catalysed by 4-hydroxythreonine-4-phosphate dehydrogenase: pdxA (PG878_16950).
5) 2-Amino-3-oxo-4-phosphonooxybutyrate => 3-Amino-2-oxopropyl phosphate. 2-Amino-3-oxo-4-phosphonooxybutyrate <=> 3-Amino-2-oxopropyl phosphate + CO2 (R07406, EC 1.1.1.262). Catalysed by 4-hydroxythreonine-4-phosphate dehydrogenase: pdxA.
6) 3-Amino-2-oxopropyl phosphate => Pyridoxine phosphate. Reaction R05838.
7) Pyridoxine phosphate => Pyridoxal phosphate. Pyridoxine phosphate + Oxygen <=> Hydrogen peroxide + Pyridoxal phosphate (R00278, EC 1.4.3.5). Catalysed by pyridoxamine 5'-phosphate oxidase: pdxH (PG878_06990).

[Molybdenum cofactor biosynthesis, GTP => molybdenum cofactor (module M00880, partly present)]
1) GTP => (8S)-3',8-Cyclo-7,8-dihydroguanosine 5'-triphosphate. GTP + S-Adenosyl-L-methionine + Reduced acceptor <=> (8S)-3',8-Cyclo-7,8-dihydroguanosine 5'-triphosphate + 5'-Deoxyadenosine + L-Methionine + Acceptor (R09394, EC 4.1.99.22). Catalysed by GTP 3',8-cyclase: moaA (PG878_04835).
2) (8S)-3',8-Cyclo-7,8-dihydroguanosine 5'-triphosphate => Precursor Z. (8S)-3',8-Cyclo-7,8-dihydroguanosine 5'-triphosphate + H2O <=> Precursor Z + Diphosphate (R11372, EC 4.6.1.17). Catalysed by cyclic pyranopterin monophosphate synthase: moaC (PG878_04845).
3) Precursor Z => Molybdopterin. Precursor Z + 2 Thiocarboxy-[sulfur-carrier protein] <=> Molybdopterin + 2 Sulfur-carrier protein (R09395, EC 2.8.1.12). Catalysed by molybdopterin synthase catalytic subunit: PG878_04855.
4) Molybdopterin => Adenylated molybdopterin. ATP + Molybdopterin <=> Diphosphate + Adenylated molybdopterin (R09726, EC 2.7.7.75). Catalysed by molybdopterin adenylyltransferase: moaB (PG878_04085).
5) Adenylated molybdopterin => Molybdoenzyme molybdenum cofactor. Reaction R09735.

[Thiamine biosynthesis, archaea, AIR (+ NAD+) => TMP/TPP (module M00896, partly present)]
1) Glycine + NAD+ => ADP-5-ethyl-4-methylthiazole-2-carboxylate. Reaction R12026.
2) ADP-5-ethyl-4-methylthiazole-2-carboxylate => 2-(2-Carboxy-4-methylthiazol-5-yl)ethyl phosphate. Reaction R10711.
3) New starting compound: Aminoimidazole ribotide => 4-Amino-2-methyl-5-(phosphooxymethyl)pyrimidine. Aminoimidazole ribotide + S-Adenosyl-L-methionine <=> 4-Amino-2-methyl-5-(phosphooxymethyl)pyrimidine + 5'-Deoxyadenosine + L-Methionine + Formate + CO (R03472, EC 4.1.99.17). Catalysed by phosphomethylpyrimidine synthase: thiC (PG878_15930).
4) 4-Amino-2-methyl-5-(phosphooxymethyl)pyrimidine => 4-Amino-5-hydroxymethyl-2-methylpyrimidine diphosphate. ATP + 4-Amino-2-methyl-5-(phosphooxymethyl)pyrimidine <=> ADP + 4-Amino-5-hydroxymethyl-2-methylpyrimidine diphosphate (R04509, EC 2.7.4.7). Catalysed by hydroxymethylpyrimidine/phosphomethylpyrimidine kinase: thiD (PG878_11960).
5) 4-Amino-5-hydroxymethyl-2-methylpyrimidine diphosphate + 2-(2-Carboxy-4-methylthiazol-5-yl)ethyl phosphate => Thiamin monophosphate. 4-Amino-5-hydroxymethyl-2-methylpyrimidine diphosphate + 2-(2-Carboxy-4-methylthiazol-5-yl)ethyl phosphate <=> Thiamin monophosphate + Diphosphate + CO2 (R10712, EC 2.5.1.3). Catalysed by thiamine-phosphate pyrophosphorylase: thiE (PG878_15780).
6) Thiamin monophosphate => Thiamin diphosphate. ATP + Thiamin monophosphate <=> ADP + Thiamin diphosphate (R00617, EC 2.7.4.16). Catalysed by thiamine-monophosphate kinase: thiL (PG878_17460).

[Pyrimidine ribonucleotide biosynthesis, UMP => UDP/UTP,CDP/CTP (module M00052, partly present)]
1) UMP <=> UDP. ATP + UMP <=> ADP + UDP (R00158, EC 2.7.4.22). Catalysed by uridylate kinase: pyrH (PG878_07505).
2) UDP <=> UTP. ATP + UDP <=> ADP + UTP (R00156, EC 2.7.4.6). Catalysed by nucleoside-diphosphate kinase: ndk.
3) UTP => CTP. Reaction R00571 or R00573.
4) CTP <=> CDP. ATP + CDP <=> ADP + CTP (R00570, EC 2.7.4.6). Catalysed by nucleoside-diphosphate kinase: ndk.

[Further reactions]
  1,4-Dihydroxy-2-naphthoyl-CoA => 1,4-Dihydroxy-2-naphthoate. 1,4-Dihydroxy-2-naphthoyl-CoA + H2O <=> 1,4-Dihydroxy-2-naphthoate + CoA (R07262, EC 3.1.2.28). Catalysed by 1,4-dihydroxy-2-naphthoyl-CoA hydrolase: PG878_00995.
  Demethylmenaquinol => Menaquinol. Demethylmenaquinol + S-Adenosyl-L-methionine <=> Menaquinol + S-Adenosyl-L-homocysteine (R09736, EC 2.1.1.163). Catalysed by demethylmenaquinone methyltransferase / 2-methoxy-6-polyprenyl-1,4-benzoquinol methylase: ubiE.
  Coproporphyrin III => Fe-coproporphyrin III. Fe-coproporphyrin III + 2 H+ <=> Coproporphyrin III + Fe2+ (R11329, EC 4.99.1.9). Catalysed by protoporphyrin/coproporphyrin ferrochelatase: hemH.
  3-Hydroxy-L-kynurenine => 3-Hydroxyanthranilate. 3-Hydroxy-L-kynurenine + H2O <=> 3-Hydroxyanthranilate + L-Alanine (R02668, EC 3.7.1.3). Catalysed by kynureninase: kynU (PG878_09385).
  Quinolinate => Nicotinate D-ribonucleotide. Nicotinate D-ribonucleotide + Diphosphate + CO2 <=> Quinolinate + 5-Phospho-alpha-D-ribose 1-diphosphate (R03348, EC 2.4.2.19). Catalysed by nicotinate-nucleotide pyrophosphorylase (carboxylating): nadC (PG878_08190).
  Nicotinate D-ribonucleotide => Deamino-NAD+. ATP + Nicotinate D-ribonucleotide <=> Diphosphate + Deamino-NAD+ (R03005, EC 2.7.7.18). Catalysed by nicotinate-nucleotide adenylyltransferase: nadD (PG878_14410).
  7,8-Dihydroneopterin => 6-(Hydroxymethyl)-7,8-dihydropterin. 7,8-Dihydroneopterin <=> Glycolaldehyde + 6-(Hydroxymethyl)-7,8-dihydropterin (R03504, EC 4.1.2.25). Catalysed by 7,8-dihydroneopterin aldolase/epimerase/oxygenase: folB (PG878_02625).
  6-(Hydroxymethyl)-7,8-dihydropterin => Dihydropteroate. 6-(Hydroxymethyl)-7,8-dihydropterin + 4-Aminobenzoate <=> Dihydropteroate + H2O (R03066, EC 2.5.1.15). Catalysed by dihydropteroate synthase: folP (PG878_12080).
  6-Hydroxymethyl-7,8-dihydropterin diphosphate => Dihydropteroate. 6-Hydroxymethyl-7,8-dihydropterin diphosphate + 4-Aminobenzoate <=> Diphosphate + Dihydropteroate (R03067, EC 2.5.1.15). Catalysed by dihydropteroate synthase: folP.
  Dihydropteroate => Dihydrofolate. ATP + Dihydropteroate + L-Glutamate <=> ADP + Orthophosphate + Dihydrofolate (R02237, EC 6.3.2.12, 6.3.2.17). Catalysed by dihydrofolate synthase / folylpolyglutamate synthase: folC (PG878_04600).
  D-Glucose 1-phosphate => UDP-glucose. UTP + D-Glucose 1-phosphate <=> Diphosphate + UDP-glucose (R00289, EC 2.7.7.9). Catalysed by UTP--glucose-1-phosphate uridylyltransferase: galU (PG878_09915).
  L-Glutamine => Carbamoyl phosphate. 2 ATP + L-Glutamine + HCO3- + H2O <=> 2 ADP + Orthophosphate + L-Glutamate + Carbamoyl phosphate (R00575, EC 6.3.5.5). Catalysed by carbamoyl-phosphate synthase large subunit: carB (PG878_11435); carbamoyl-phosphate synthase small subunit: carA (PG878_11445).
  Carbamoyl phosphate => N-Carbamoyl-L-aspartate. Carbamoyl phosphate + L-Aspartate <=> Orthophosphate + N-Carbamoyl-L-aspartate (R01397, EC 2.1.3.2). Catalysed by aspartate carbamoyltransferase catalytic subunit: PG878_07100.
  Orotate + 5-Phospho-alpha-D-ribose 1-diphosphate => Orotidine 5'-phosphate. Orotidine 5'-phosphate + Diphosphate <=> Orotate + 5-Phospho-alpha-D-ribose 1-diphosphate (R01870, EC 2.4.2.10). Catalysed by orotate phosphoribosyltransferase: pyrE (PG878_02415).
  Orotidine 5'-phosphate => UMP. Orotidine 5'-phosphate <=> UMP + CO2 (R00965, EC 4.1.1.23). Catalysed by orotidine-5'-phosphate decarboxylase: pyrF (PG878_20495).
  8-Amino-7-(carboxyamino)nonanoate => Dethiobiotin. 8-Amino-7-(carboxyamino)nonanoate + ATP <=> Dethiobiotin + ADP + Orthophosphate (R12934, EC 6.3.3.3). Catalysed by dethiobiotin synthetase: bioD.
  5,10-Methylenetetrahydrofolate <=> 5,10-Methenyltetrahydrofolate. 5,10-Methylenetetrahydrofolate + NADP+ <=> 5,10-Methenyltetrahydrofolate + NADPH (R01220, EC 1.5.1.5). Catalysed by methylenetetrahydrofolate dehydrogenase (NADP+) / methenyltetrahydrofolate cyclohydrolase: folD (PG878_10000).
  5,10-Methenyltetrahydrofolate <=> 10-Formyltetrahydrofolate. 5,10-Methenyltetrahydrofolate + H2O <=> 10-Formyltetrahydrofolate + H+ (R01655, EC 3.5.4.9). Catalysed by methylenetetrahydrofolate dehydrogenase (NADP+) / methenyltetrahydrofolate cyclohydrolase: folD.
  7,8-Dihydroneopterin 3'-triphosphate => 7,8-Dihydroneopterin. 7,8-Dihydroneopterin 3'-triphosphate + 3 H2O <=> 7,8-Dihydroneopterin + 3 Orthophosphate (R04620, EC 3.1.3.1). Catalysed by alkaline phosphatase D: PG878_20255.
  Chorismate => 4-Amino-4-deoxychorismate. Chorismate + L-Glutamine <=> 4-Amino-4-deoxychorismate + L-Glutamate (R01716, EC 2.6.1.85). Catalysed by para-aminobenzoate synthetase: pabB (PG878_10335).
  Heme => Heme O. Heme + H2O + trans,trans-Farnesyl diphosphate <=> Heme O + Diphosphate (R07411, EC 2.5.1.141). Catalysed by heme o synthase: cyoE (PG878_02575).
  GTP => 7,8-Dihydroneopterin 3'-triphosphate. GTP + H2O <=> 7,8-Dihydroneopterin 3'-triphosphate + Formate (R00424, EC 3.5.4.16). Catalysed by GTP cyclohydrolase IA: folE (PG878_00715); GTP cyclohydrolase IB: folE2 (PG878_11850).
  7,8-Dihydroneopterin 3'-triphosphate => 6-Pyruvoyltetrahydropterin. 7,8-Dihydroneopterin 3'-triphosphate <=> 6-Pyruvoyltetrahydropterin + Triphosphate (R04286, EC 4.2.3.12). Catalysed by 6-pyruvoyltetrahydropterin/6-carboxytetrahydropterin synthase: queD (PG878_17990).
  4-Methyl-5-(2-phosphooxyethyl)thiazole + 4-Amino-5-hydroxymethyl-2-methylpyrimidine diphosphate => Thiamin monophosphate. 4-Amino-5-hydroxymethyl-2-methylpyrimidine diphosphate + 4-Methyl-5-(2-phosphooxyethyl)thiazole <=> Diphosphate + Thiamin monophosphate (R03223, EC 2.5.1.3). Catalysed by thiamine-phosphate pyrophosphorylase: thiE.
  Tetrahydrofolate <=> THF-L-glutamate. ATP + Tetrahydrofolate + L-Glutamate <=> ADP + Orthophosphate + THF-L-glutamate (R00942, EC 6.3.2.17). Catalysed by dihydrofolate synthase / folylpolyglutamate synthase: folC.
  UDP-glucuronate <=> UDP-D-galacturonate (R01385, EC 5.1.3.6). Catalysed by UDP-glucuronate 4-epimerase: PG878_20230.
  4-Amino-5-hydroxymethyl-2-methylpyrimidine => 4-Amino-2-methyl-5-(phosphooxymethyl)pyrimidine. ATP + 4-Amino-5-hydroxymethyl-2-methylpyrimidine <=> ADP + 4-Amino-2-methyl-5-(phosphooxymethyl)pyrimidine (R03471, EC 2.7.1.49). Catalysed by hydroxymethylpyrimidine/phosphomethylpyrimidine kinase: thiD.
  Enzyme N6-(dihydrolipoyl)lysine <=> Enzyme N6-(lipoyl)lysine. Enzyme N6-(dihydrolipoyl)lysine + NAD+ <=> Enzyme N6-(lipoyl)lysine + NADH + H+ (R07618, EC 1.8.1.4). Catalysed by dihydrolipoyl dehydrogenase: lpdA (PG878_09170), lpdA (PG878_18260).
  Pyridoxal <=> Pyridoxal phosphate. ATP + Pyridoxal <=> ADP + Pyridoxal phosphate (R00174, EC 2.7.1.35). Catalysed by pyridoxine kinase: pdxY (PG878_09125).
  L-Methionine => S-Adenosyl-L-methionine. Orthophosphate + Diphosphate + S-Adenosyl-L-methionine <=> ATP + L-Methionine + H2O (R00177, EC 2.5.1.6). Catalysed by S-adenosylmethionine synthetase: metK (PG878_17150).
  Nicotinate => Nicotinate D-ribonucleotide. Nicotinate D-ribonucleotide + Diphosphate + ADP + Orthophosphate <=> Nicotinate + 5-Phospho-alpha-D-ribose 1-diphosphate + ATP + H2O + H+ (R01724, EC 6.3.4.21). Catalysed by nicotinate phosphoribosyltransferase: pncB (PG878_17565).
  Pyridoxine <=> Pyridoxine phosphate. ATP + Pyridoxine <=> ADP + Pyridoxine phosphate (R01909, EC 2.7.1.35). Catalysed by pyridoxine kinase: pdxY.
  THF-polyglutamate <=> THF-polyglutamate. ATP + THF-polyglutamate(n) + L-Glutamate <=> ADP + Orthophosphate + THF-polyglutamate(n+1) (R04241, EC 6.3.2.17). Catalysed by dihydrofolate synthase / folylpolyglutamate synthase: folC.

[Other genes on the map]
  folK (PG878_11835): 2-amino-4-hydroxy-6-hydroxymethyldihydropteridine diphosphokinase [K00950; EC 2.7.6.3]
  folK (PG878_16470): 2-amino-4-hydroxy-6-hydroxymethyldihydropteridine diphosphokinase [K00950; EC 2.7.6.3]

[Modules complete in this genome]
  Riboflavin biosynthesis, plants and bacteria, GTP => riboflavin/FMN/FAD (M00125)
  Adenine ribonucleotide biosynthesis, IMP => ADP,ATP (M00049)
  Glutathione biosynthesis, glutamate => glutathione (M00118)
  Pantothenate biosynthesis, valine/L-aspartate => pantothenate (M00119)
  Coenzyme A biosynthesis, pantothenate => CoA (M00120)
  Heme biosynthesis, plants and bacteria, glutamate => heme (M00121)
  Biotin biosynthesis, pimeloyl-ACP/CoA => biotin (M00123)
  Lipoic acid biosynthesis, plants and bacteria, octanoyl-ACP => dihydrolipoyl-E2/H (M00881)
